Generated by homology with MetaCyc database (JunGeng/Microbiota-D3): glycerol degradation to butanol
Organism: Ruminococcus champanellensis 18P13 = JCM 17042
6 reactions and 7 genes.

- D-glyceraldehyde 3-phosphate + NAD+ + phosphate <=> 3-phospho-D-glyceroyl-phosphate + NADH + H+ in the system. glyceraldehyde-3-phosphate dehydrogenase;NAD-dependent glyceraldehyde-3-phosphate dehydrogenase;NAD+-dependent glyceraldehyde-3-phosphate dehydrogenase;glyceraldehyde 3-phosphate dehydrogenase (EC 1.2.1.12), encoded by gap [WP_015558447.1].
- ATP + 3-phospho-D-glycerate <=> ADP + 3-phospho-D-glyceroyl-phosphate in the system. phosphoglycerate kinase;3-phosphoglycerate kinase (EC 2.7.2.3), encoded by RUM_RS09135 [WP_015558833.1].
- 2-phospho-D-glycerate <=> 3-phospho-D-glycerate in the system. 2,3-bisphosphoglycerate-independent phosphoglycerate mutase;2,3-bisphosphoglycerate-dependent phosphoglycerate mutase;cofactor-independent phosphoglycerate mutase (EC 5.4.2.12), encoded by gpmI [WP_015558835.1] or RUM_RS08150 [WP_041326711.1].
- 2-phospho-D-glycerate <=> phosphoenolpyruvate + H2O in the system. enolase;phosphoglycerate enolase;phosphopyruvate hydratase (EC 4.2.1.11), encoded by eno [WP_015558525.1].
- ADP + phosphoenolpyruvate + H+ => ATP + pyruvate in the system. pyruvate kinase (EC 2.7.1.40), encoded by pyk [WP_015559112.1].
- D-glyceraldehyde 3-phosphate <=> glycerone phosphate in the system. triose phosphate isomerase;D-glyceraldehyde-3-phosphate aldose-ketose-isomerase;triosephosphate isomerase;triose-phosphate isomerase (EC 5.3.1.1), encoded by tpiA [WP_015558834.1].

Genes: gap, gpmI, RUM_RS08150, eno, tpiA, RUM_RS09135, pyk